Cysteine and methionine metabolism in Blautia obeum 2 (metagenomic species pangenome msp_0722)
Subsystem of Gut microbiome atlas model msp_0722, a genome-scale metabolic model of Blautia obeum 2 (metagenomic species pangenome msp_0722). It holds 23 reactions.
The model file names no subsystems; reactions are grouped by the subsystem or pathway that their identifiers have in BiGG, VMH, KEGG or MetaCyc, so a group may be only a fragment of its pathway.

1. serine O-acetyltransferase (rxn00423), EC 2.3.1.30
   Acetyl-CoA + L-Serine => CoA + O-Acetyl-L-serine  (cytosol)

2. O3-Acetyl-L-serine acetate-lyase (adding hydrogen sulfide) (rxn00649), EC 2.5.1.47, 2.5.1.65, 4.2.99.8
   H2S + O-Acetyl-L-serine => Acetate + H+ + L-Cysteine  (cytosol)

3. O-Acetyl-L-homoserine succinate-lyase (adding cysteine) (rxn02302), EC 2.5.1.49, 4.2.99.9
   L-Cysteine + O-Acetyl-L-homoserine <=> Acetate + Cystathionine  (cytosol)

4. L-Cysteine L-homocysteine-lyase (deaminating) (rxn00566), EC 4.1.99.1, 4.4.1.1, 4.4.1.8
   H2O + L-Cysteine => NH3 + Pyruvate + H2S  (cytosol)

5. L-Cystine Lysteine-lyase (deaminating) (rxn01735), EC 4.4.1.1, 4.4.1.8
   H2O + L-Cystine <=> NH3 + Pyruvate + Thiocysteine  (cytosol)

6. O-Acetyl-L-homoserine acetate-lyase (adding methanethiol) (rxn00952), EC 2.5.1.49, 4.2.99.8, 4.2.99.10
   H2S + O-Acetyl-L-homoserine => Acetate + H+ + Homocysteine  (cytosol)

7. S-Adenosyl-L-methionine:L-homocysteine S-methyltransferase (rxn00452), EC 2.1.1.10
   S-Adenosyl-L-methionine + Homocysteine => S-Adenosyl-homocysteine + L-Methionine + H+  (cytosol)

8. S-Adenosyl-L-homocysteine homocysteinylribohydrolase (rxn00143), EC 3.2.2.9
   H2O + S-Adenosyl-homocysteine <=> Adenine + S-Ribosylhomocysteine  (cytosol)

9. Methylthioadenosine methylthioribohydrolase (rxn01021), EC 3.2.2.16, 3.2.2.9
   H2O + 5-Methylthioadenosine <=> Adenine + 5-Methylthio-D-ribose  (cytosol)

10. ATP:L-methione S-adenosyltransferase (rxn00126), EC 2.5.1.6
   H2O + ATP + L-Methionine <=> Phosphate + PPi + S-Adenosyl-L-methionine  (cytosol)

11. L-Methionine methanethiol-lyase (deaminating) (rxn00456), EC 4.4.1.11
   H2O + L-Methionine <=> NH3 + 2-Oxobutyrate + MTTL  (cytosol)

12. 2-keto-4-methylthiobutyrate transamination (rxn05108), EC 2.6.1.5, 2.6.1.57
   L-Glutamate + 4-methylthio 2-oxobutyrate <=> 2-Oxoglutarate + L-Methionine  (cytosol)

13. L-Cysteine:2-oxoglutarate aminotransferase (rxn00647), EC 2.6.1.3, 2.6.1.1
   2-Oxoglutarate + L-Cysteine <=> L-Glutamate + Mercaptopyruvate  (cytosol)

14. L-Cysteate:2-oxoglutarate aminotransferase (rxn01757), EC 2.6.1.1
   2-Oxoglutarate + L-Cysteate <=> L-Glutamate + 3-Sulfopyruvate  (cytosol)

15. 3-Sulfino-L-alanine:2-oxoglutarate aminotransferase (rxn01906), EC 2.6.1.1
   L-Glutamate + 3-Sulfinopyruvate => 2-Oxoglutarate + 3-Sulfinoalanine  (cytosol)

16. 5-Methyltetrahydrofolate:L-homocysteine S-methyltransferase (rxn00693), EC 2.1.1.13, 2.1.1.14
   5-Methyltetrahydrofolate + Homocysteine => L-Methionine + Tetrahydrofolate  (cytosol)

17. 5-Methyltetrahydropteroyltri-L-glutamate:L-homocysteine (rxn03052), EC 2.1.1.14
   5-Methyltetrahydropteroyltri-L-glutamate + Homocysteine => L-Methionine + Tetrahydropteroyltri-L-glutamate  (cytosol)

18. O-Succinyl-L-homoserine succinate-lyase (adding cysteine) (rxn05957), EC 2.5.1.48, 4.2.99.9, 2.5.1.-
   H2S + O-Succinyl-L-homoserine => Succinate + H+ + Homocysteine  (cytosol)

19. L-Serine hydro-lyase (deaminating) (rxn00426), EC 4.3.1.17
   L-Serine <=> H2O + Dehydroalanine  (cytosol)

20. O-Succinyl-L-homoserine succinate-lyase (adding cysteine) (rxn00740), EC 2.5.1.48, 4.2.99.9
   H2O + O-Succinyl-L-homoserine => NH3 + Succinate + H+ + 2-Oxobutyrate  (cytosol)

21. S-Adenosylmethioninamine:putrescine 3-aminopropyltransferase (rxn01406), EC 2.5.1.16
   Putrescine + S-Adenosylmethioninamine => H+ + 5-Methylthioadenosine + Spermidine  (cytosol)

22. S-Adenosylmethioninamine:putrescine 3-aminopropyltransferase (rxn02061), EC 2.5.1.16, 2.5.1.22
   Spermidine + S-Adenosylmethioninamine => H+ + 5-Methylthioadenosine + Spermine  (cytosol)

23. O-Acetyl-L-homoserine acetate-lyase (adding methanethiol) (rxn06078), EC 2.5.1.49
   H2S2O3 + O-Acetyl-L-homoserine + trdrd => Acetate + Sulfite + Homocysteine + trdox  (cytosol)